Nitrogen cycle - Populus euphratica (Euphrates poplar)
KEGG pathway peu01310
Organism: Populus euphratica (Euphrates poplar) (Eukaryotes > Plants > Eudicots > Willow family)
The steps and any description are KEGG's general ones. This genome's genes are matched to them by orthology.
Class: Pathway map

Assimilatory nitrate reduction, nitrate => ammonia (module M00531, complete in this genome)
1. Nitrate => Nitrite. Nitrite + NAD+ + H2O <=> Nitrate + NADH + H+ (R00794, EC 1.7.1.1, 1.7.1.2). Catalysed by nitrate reductase (NAD(P)H): 105116456, 105120308, 105127858. Alternatively: Nitrite + NADP+ + H2O <=> Nitrate + NADPH + H+ (R00796, EC 1.7.1.2, 1.7.1.3). Catalysed by nitrate reductase (NAD(P)H): 105116456, 105120308, 105127858.
2. Nitrite => Ammonia. Ammonia + 2 H2O + 6 Oxidized ferredoxin <=> Nitrite + 6 Reduced ferredoxin + 6 H+ (R00790, EC 1.7.7.1). Catalysed by ferredoxin-nitrite reductase: NIR1 (105112093).

Modules complete in this genome
  Assimilatory nitrate reduction, nitrate => ammonia (M00531)
